One subsystem of AGORA2 Streptococcus pneumoniae PNI0006, a genome-scale metabolic model of Streptococcus pneumoniae PNI0006, version 2.01: 140 reactions and 125 genes.

1. 4-aminobenzoic acid transport via proton symport
   4-Aminobenzoate [extracellular space] + H+ [extracellular space] -> 4-Aminobenzoate [cytosol] + H+ [cytosol]

2. Acetaldehyde Reversible Transport
   Acetaldehyde [extracellular space] <-> Acetaldehyde [cytosol]

3. N-acetylglucosamine transport via proton symport irreversible
   N-acetyl-D-glucosamine [extracellular space] + H+ [extracellular space] -> N-acetyl-D-glucosamine [cytosol] + H+ [cytosol]

4. N-Acetyl-D-glucosamine transport via PEP:Pyr PTS, EC 2.7.1.69
   N-acetyl-D-glucosamine [extracellular space] + Phosphoenolpyruvate [cytosol] -> N-acetyl-D-glucosamine 6-phosphate(2-) [cytosol] + Pyruvate [cytosol]
   Genes: PNI0006_RS10955 and PNI0006_RS10955 and unknown gene and PNI0006_RS08695

5. N-acetylneuraminic acid uptake via ABC transporter
   N-acetylneuraminate [extracellular space] + ATP [cytosol] + H2O [cytosol] -> N-acetylneuraminate [cytosol] + ADP [cytosol] + H+ [cytosol] + phosphate [cytosol]

6. acetate transporter
   Acetate [extracellular space] <-> Acetate [cytosol]

7. adenine transport in via proton symport
   Adenine [extracellular space] + H+ [extracellular space] -> Adenine [cytosol] + H+ [cytosol]

8. L-alanyl-L-aspartate transport via ABC system
   L-alanyl-L-aspartate [extracellular space] + ATP [cytosol] + H2O [cytosol] -> ADP [cytosol] + L-alanyl-L-aspartate [cytosol] + H+ [cytosol] + phosphate [cytosol]
   Genes: PNI0006_RS11875 or (PNI0006_RS09315 or PNI0006_RS11885) or (PNI0006_RS14555 or PNI0006_RS11880) or (PNI0006_RS14065 or PNI0006_RS10205 or PNI0006_RS07175 or PNI0006_RS11895 or PNI0006_RS05015 or PNI0006_RS09325)

9. L-alanyl-L-glutamine transport via ABC system
   L-alanyl-L-glutamine [extracellular space] + ATP [cytosol] + H2O [cytosol] -> ADP [cytosol] + L-alanyl-L-glutamine [cytosol] + H+ [cytosol] + phosphate [cytosol]
   Genes: PNI0006_RS11875 or (PNI0006_RS11885 or PNI0006_RS09315) or (PNI0006_RS11880 or PNI0006_RS14555) or (PNI0006_RS07175 or PNI0006_RS11895 or PNI0006_RS14065 or PNI0006_RS10205 or PNI0006_RS09325 or PNI0006_RS05015)

10. L-alanyl-L-glutamate transport via ABC system
   L-alanyl-L-glutamate [extracellular space] + ATP [cytosol] + H2O [cytosol] -> ADP [cytosol] + L-alanyl-L-glutamate [cytosol] + H+ [cytosol] + phosphate [cytosol]
   Genes: PNI0006_RS11875 or (PNI0006_RS09315 or PNI0006_RS11885) or (PNI0006_RS11880 or PNI0006_RS14555) or (PNI0006_RS10205 or PNI0006_RS14065 or PNI0006_RS11895 or PNI0006_RS07175 or PNI0006_RS05015 or PNI0006_RS09325)

11. L-alanylglycine transport via ABC system
   L-alanylglycine [extracellular space] + ATP [cytosol] + H2O [cytosol] -> ADP [cytosol] + L-alanylglycine [cytosol] + H+ [cytosol] + phosphate [cytosol]
   Genes: PNI0006_RS11875 or (PNI0006_RS11885 or PNI0006_RS09315) or (PNI0006_RS11880 or PNI0006_RS14555) or (PNI0006_RS11895 or PNI0006_RS07175 or PNI0006_RS10205 or PNI0006_RS14065 or PNI0006_RS09325 or PNI0006_RS05015)

12. L-alanyl-L-histidine transport via ABC system
   L-alanyl-L-histidine [extracellular space] + ATP [cytosol] + H2O [cytosol] -> ADP [cytosol] + L-alanyl-L-histidine [cytosol] + H+ [cytosol] + phosphate [cytosol]
   Genes: PNI0006_RS11875 or (PNI0006_RS11885 or PNI0006_RS09315) or (PNI0006_RS14555 or PNI0006_RS11880) or (PNI0006_RS10205 or PNI0006_RS14065 or PNI0006_RS11895 or PNI0006_RS07175 or PNI0006_RS05015 or PNI0006_RS09325)

13. L-alanyl-L-leucine transport via ABC system
   L-alanyl-L-leucine [extracellular space] + ATP [cytosol] + H2O [cytosol] -> ADP [cytosol] + L-alanyl-L-leucine [cytosol] + H+ [cytosol] + phosphate [cytosol]
   Genes: PNI0006_RS11875 or (PNI0006_RS09315 or PNI0006_RS11885) or (PNI0006_RS11880 or PNI0006_RS14555) or (PNI0006_RS10205 or PNI0006_RS14065 or PNI0006_RS11895 or PNI0006_RS07175 or PNI0006_RS05015 or PNI0006_RS09325)

14. L-alanyl-L-threonine transport via ABC system
   L-alanyl-L-threonine [extracellular space] + ATP [cytosol] + H2O [cytosol] -> ADP [cytosol] + L-alanyl-L-threonine [cytosol] + H+ [cytosol] + phosphate [cytosol]
   Genes: PNI0006_RS11875 or (PNI0006_RS11885 or PNI0006_RS09315) or (PNI0006_RS11880 or PNI0006_RS14555) or (PNI0006_RS14065 or PNI0006_RS10205 or PNI0006_RS07175 or PNI0006_RS11895 or PNI0006_RS05015 or PNI0006_RS09325)

15. arbutin transport via PEP:Pyr PTS
   Arbutin [extracellular space] + Phosphoenolpyruvate [cytosol] -> Arbutin 6-phosphate [cytosol] + Pyruvate [cytosol]
   Genes: PNI0006_RS05890 and PNI0006_RS05890 and unknown gene and PNI0006_RS08695 and PNI0006_RS05890

16. L-arabinose transport via ABC system, EC 3.6.3.17
   L-arabinose [extracellular space] + ATP [cytosol] + H2O [cytosol] -> ADP [cytosol] + L-arabinose [cytosol] + H+ [cytosol] + phosphate [cytosol]
   Genes: ((PNI0006_RS11920 or PNI0006_RS11420) and (PNI0006_RS11415 or PNI0006_RS03720 or PNI0006_RS11915) and (PNI0006_RS11410 or PNI0006_RS11910)) or PNI0006_RS10475

17. L-arginine transport via ABC system, EC 3.6.3.21
   L-arginine [extracellular space] + ATP [cytosol] + H2O [cytosol] -> ADP [cytosol] + L-arginine [cytosol] + H+ [cytosol] + phosphate [cytosol]
   Genes: 1159088.3.468_30.peg or 1159088.3.812_30.peg

18. Y+Lat2 Utilized Transport
   L-arginine [extracellular space] + Ornithine [cytosol] <-> L-arginine [cytosol] + Ornithine [extracellular space]
   Genes: 1159088.3.1929.peg

19. L arginine transport in via proton symport
   L-arginine [extracellular space] + H+ [extracellular space] -> L-arginine [cytosol] + H+ [cytosol]

20. L-asparagine reversible transport via proton symport
   L-asparagine [extracellular space] + H+ [extracellular space] <-> L-asparagine [cytosol] + H+ [cytosol]

21. L-aspartate reversible transport via proton symport
   L-aspartate [extracellular space] + H+ [extracellular space] <-> L-aspartate [cytosol] + H+ [cytosol]

22. Biotin transport via ABC system
   ATP [cytosol] + Biotin [extracellular space] + H2O [cytosol] -> ADP [cytosol] + Biotin [cytosol] + H+ [cytosol] + phosphate [cytosol]
   Genes: 1159088.3.770_16.peg

23. Calcium transport via proton antiport, irreversible
   calcium(2+) [extracellular space] + H+ [cytosol] -> calcium(2+) [cytosol] + H+ [extracellular space]

24. cadmium transport out via ABC system, EC 3.6.3.3, 3.6.3.46
   ATP [cytosol] + Cadmium [cytosol] + H2O [cytosol] -> ADP [cytosol] + Cadmium [extracellular space] + H+ [cytosol] + phosphate [cytosol]
   Genes: PNI0006_RS12215 or PNI0006_RS06560

25. cadmium transport out via antiport, reversible
   Cadmium [cytosol] + H+ [extracellular space] + potassium [extracellular space] <-> Cadmium [extracellular space] + H+ [cytosol] + potassium [cytosol]
   Genes: PNI0006_RS11730

26. potassium transport via uniport reversible (facilitated diffusion)
   potassium [extracellular space] <-> potassium [cytosol]

27. potassium proton antiporter irreversible
   H+ [extracellular space] + potassium [cytosol] -> H+ [cytosol] + potassium [extracellular space]
   Genes: (PNI0006_RS05470 or PNI0006_RS03655) or (PNI0006_RS05475 or PNI0006_RS03660)

28. Zinc transport out via antiport
   H+ [extracellular space] + potassium [extracellular space] + Zinc [cytosol] <-> H+ [cytosol] + potassium [cytosol] + Zinc [extracellular space]
   Genes: PNI0006_RS11730

29. zinc transport via ABC system, EC 3.6.3.5
   ATP [cytosol] + H2O [cytosol] + Zinc [extracellular space] -> ADP [cytosol] + H+ [cytosol] + phosphate [cytosol] + Zinc [cytosol]
   Genes: PNI0006_RS12550 and unknown gene and PNI0006_RS12545

30. cellobiose transport via PEPPyr PTS
   cellobiose [extracellular space] + Phosphoenolpyruvate [cytosol] -> 6-Phospho-beta-D-glucosyl-(1,4)-D-glucose [cytosol] + Pyruvate [cytosol]
   Genes: ((PNI0006_RS05445 or PNI0006_RS11505 or PNI0006_RS13045 or PNI0006_RS04480 or PNI0006_RS11480 or PNI0006_RS04745) and (PNI0006_RS04470 or PNI0006_RS11485 or PNI0006_RS13055 or PNI0006_RS04735)) or (PNI0006_RS04725 or PNI0006_RS04475 or PNI0006_RS13050 or PNI0006_RS11490)

31. L-cysteinylglycine transport via ABC system
   ATP [cytosol] + L-cysteinylglycine [extracellular space] + H2O [cytosol] -> ADP [cytosol] + L-cysteinylglycine [cytosol] + H+ [cytosol] + phosphate [cytosol]
   Genes: PNI0006_RS11875 or (PNI0006_RS09315 or PNI0006_RS11885) or (PNI0006_RS14555 or PNI0006_RS11880) or (PNI0006_RS10205 or PNI0006_RS14065 or PNI0006_RS11895 or PNI0006_RS07175 or PNI0006_RS05015 or PNI0006_RS09325)

32. CO2 Transporter via Diffusion
   CO2 [extracellular space] <-> CO2 [cytosol]

33. cobalt transport in/out via permease (no H+)
   Co2+ [cytosol] <-> Co2+ [extracellular space]
   Genes: PNI0006_RS04185 or PNI0006_RS11275

34. L-cysteine transport via ABC system, EC 3.6.3.21
   ATP [cytosol] + L-cysteine [extracellular space] + H2O [cytosol] -> ADP [cytosol] + L-cysteine [cytosol] + H+ [cytosol] + phosphate [cytosol]
   Genes: 1159088.3.1414_20.peg or 1159088.3.190_19.peg or 1159088.3.615_19.peg

35. M-diaminopimelic acid ABC transport
   meso-2,6-Diaminoheptanedioate [extracellular space] + ATP [cytosol] + H2O [cytosol] -> meso-2,6-Diaminoheptanedioate [cytosol] + ADP [cytosol] + H+ [cytosol] + phosphate [cytosol]

36. Gemcitabine (2,2-difluorodeoxycytidine) Purine nucleoside ABC transporter
   ATP [cytosol] + Gemcitabine [extracellular space] + H2O [cytosol] -> ADP [cytosol] + Gemcitabine [cytosol] + H+ [cytosol] + phosphate [cytosol]
   Genes: 1159088.3.833_22.peg or 1159088.3.834_23.peg or 1159088.3.835_24.peg or 1159088.3.836_25.peg

37. 2,2-Difluorodeoxyuridine export
   2,2-Difluorodeoxyuridine [cytosol] -> 2,2-Difluorodeoxyuridine [extracellular space]
   Genes: 1159088.3.833_22.peg or 1159088.3.834_23.peg or 1159088.3.835_24.peg or 1159088.3.836_25.peg

38. ethanol reversible transport via proton symport
   Ethanol [extracellular space] + H+ [extracellular space] <-> Ethanol [cytosol] + H+ [cytosol]

39. iron (II) transport via ABC system
   ATP [cytosol] + Fe2+ [extracellular space] + H2O [cytosol] -> ADP [cytosol] + Fe2+ [cytosol] + H+ [cytosol] + phosphate [cytosol]

40. iron (III) transport via ABC system, EC 3.6.3.30
   ATP [cytosol] + Fe3+ [extracellular space] + H2O [cytosol] -> ADP [cytosol] + Fe3+ [cytosol] + H+ [cytosol] + phosphate [cytosol]

41. Folate Transport by ABCa11
   ATP [cytosol] + Folate [cytosol] + H2O [cytosol] -> ADP [cytosol] + Folate [extracellular space] + H+ [cytosol] + phosphate [cytosol]
   Genes: 1159088.3.1997_26.peg

42. formate transport via diffusion
   Formate [extracellular space] <-> Formate [cytosol]

43. D-fructose transport via PEP:Pyr PTS
   D-Fructose [extracellular space] + Phosphoenolpyruvate [cytosol] -> D-Fructose 1-phosphate [cytosol] + Pyruvate [cytosol]
   Genes: (PNI0006_RS07280 or PNI0006_RS10650) and (PNI0006_RS07280 or PNI0006_RS10650) and unknown gene and PNI0006_RS08695 and (PNI0006_RS07280 or PNI0006_RS10650)

44. Transport of D-Fructose via Uniport
   D-Fructose [extracellular space] <-> D-Fructose [cytosol]

45. Galactitol transport via PEP:Pyr PTS
   galactitol [extracellular space] + Phosphoenolpyruvate [cytosol] -> Galactitol 1-phosphate [cytosol] + Pyruvate [cytosol]
   Genes: unknown genes and PNI0006_RS08695 and unknown gene

46. D-galactose transport via ABC system, EC 3.6.3.17
   ATP [cytosol] + D-Galactose [extracellular space] + H2O [cytosol] -> ADP [cytosol] + D-Galactose [cytosol] + H+ [cytosol] + phosphate [cytosol]

47. D-glucosamine transport via PEP:Pyr PTS
   D-Glucosamine [extracellular space] + Phosphoenolpyruvate [cytosol] -> D-Glucosamine 6-phosphate [cytosol] + Pyruvate [cytosol]
   Genes: unknown gene and PNI0006_RS08695

48. Glycoaldehydye reversible transport
   glycolaldehyde [extracellular space] <-> glycolaldehyde [cytosol]

49. glucuronate transport in via proton symport
   D-glucuronate [extracellular space] + H+ [extracellular space] <-> D-glucuronate [cytosol] + H+ [cytosol]

50. D-glucose transport via ABC system, EC 3.6.3.17
   ATP [cytosol] + D-glucose [extracellular space] + H2O [cytosol] -> ADP [cytosol] + D-glucose [cytosol] + H+ [cytosol] + phosphate [cytosol]
   Genes: ((PNI0006_RS11920 or PNI0006_RS11420) and (PNI0006_RS11910 or PNI0006_RS11410) and (PNI0006_RS11915 or PNI0006_RS11415 or PNI0006_RS03720)) or PNI0006_RS10475

51. D-glucose transport via PEP:Pyr PTS
   D-glucose [extracellular space] + Phosphoenolpyruvate [cytosol] -> D-Glucose 6-phosphate [cytosol] + Pyruvate [cytosol]
   Genes: (unknown gene and PNI0006_RS08695 and unknown genes or (PNI0006_RS06685 and PNI0006_RS06685)

52. L-glutamate transport via proton symport, reversible
   L-glutamate [extracellular space] + H+ [extracellular space] <-> L-glutamate [cytosol] + H+ [cytosol]

53. Glycyl-L-asparagine transport via ABC system
   ATP [cytosol] + Glycyl-L-asparagine [extracellular space] + H2O [cytosol] -> ADP [cytosol] + Glycyl-L-asparagine [cytosol] + H+ [cytosol] + phosphate [cytosol]
   Genes: PNI0006_RS11875 or (PNI0006_RS11885 or PNI0006_RS09315) or (PNI0006_RS11880 or PNI0006_RS14555) or (PNI0006_RS05015 or PNI0006_RS09325 or PNI0006_RS14065 or PNI0006_RS10205 or PNI0006_RS07175 or PNI0006_RS11895)

54. Glycyl-L-aspartate transport via ABC system
   ATP [cytosol] + Glycyl-L-aspartate [extracellular space] + H2O [cytosol] -> ADP [cytosol] + Glycyl-L-aspartate [cytosol] + H+ [cytosol] + phosphate [cytosol]
   Genes: PNI0006_RS11875 or (PNI0006_RS11885 or PNI0006_RS09315) or (PNI0006_RS14555 or PNI0006_RS11880) or (PNI0006_RS05015 or PNI0006_RS09325 or PNI0006_RS14065 or PNI0006_RS10205 or PNI0006_RS07175 or PNI0006_RS11895)

55. Glycine betaine transport via ABC system
   ATP [cytosol] + glycine betaine [extracellular space] + H2O [cytosol] -> ADP [cytosol] + glycine betaine [cytosol] + H+ [cytosol] + phosphate [cytosol]
   Genes: PNI0006_RS11750 or PNI0006_RS11745

56. Gly-Cys ABC transporter
   ATP [cytosol] + Gly-Cys [extracellular space] + H2O [cytosol] -> ADP [cytosol] + Gly-Cys [cytosol] + H+ [cytosol] + phosphate [cytosol]
   Genes: PNI0006_RS11875 or (PNI0006_RS09315 or PNI0006_RS11885) or (PNI0006_RS11880 or PNI0006_RS14555) or (PNI0006_RS14065 or PNI0006_RS10205 or PNI0006_RS07175 or PNI0006_RS11895 or PNI0006_RS05015 or PNI0006_RS09325)

57. Glycerol Transport via Channel
   Glycerol [cytosol] <-> Glycerol [extracellular space]
   Genes: PNI0006_RS12605

58. Glycyl-L-glutamine transport via ABC system
   ATP [cytosol] + Glycyl-L-glutamine [extracellular space] + H2O [cytosol] -> ADP [cytosol] + Glycyl-L-glutamine [cytosol] + H+ [cytosol] + phosphate [cytosol]
   Genes: PNI0006_RS11875 or (PNI0006_RS09315 or PNI0006_RS11885) or (PNI0006_RS11880 or PNI0006_RS14555) or (PNI0006_RS09325 or PNI0006_RS05015 or PNI0006_RS07175 or PNI0006_RS11895 or PNI0006_RS14065 or PNI0006_RS10205)

59. Glycyl-L-glutamate transport via ABC system
   ATP [cytosol] + Glycyl-L-glutamate [extracellular space] + H2O [cytosol] -> ADP [cytosol] + Glycyl-L-glutamate [cytosol] + H+ [cytosol] + phosphate [cytosol]
   Genes: PNI0006_RS11875 or (PNI0006_RS09315 or PNI0006_RS11885) or (PNI0006_RS11880 or PNI0006_RS14555) or (PNI0006_RS05015 or PNI0006_RS09325 or PNI0006_RS10205 or PNI0006_RS14065 or PNI0006_RS11895 or PNI0006_RS07175)

60. Transport of Glycylleucine by the Apical Pept1 Amino Acid Transporters
   Glycylleucine [extracellular space] + H+ [extracellular space] -> Glycylleucine [cytosol] + H+ [cytosol]
   Genes: PNI0006_RS11875 or (PNI0006_RS09315 or PNI0006_RS11885) or (PNI0006_RS11880 or PNI0006_RS14555) or (PNI0006_RS11895 or PNI0006_RS07175 or PNI0006_RS10205 or PNI0006_RS14065 or PNI0006_RS09325 or PNI0006_RS05015)

61. Glycyl-L-methionine transport via ABC system
   ATP [cytosol] + Glycyl-L-methionine [extracellular space] + H2O [cytosol] -> ADP [cytosol] + Glycyl-L-methionine [cytosol] + H+ [cytosol] + phosphate [cytosol]
   Genes: PNI0006_RS11875 or (PNI0006_RS11885 or PNI0006_RS09315) or (PNI0006_RS11880 or PNI0006_RS14555) or (PNI0006_RS14065 or PNI0006_RS10205 or PNI0006_RS07175 or PNI0006_RS11895 or PNI0006_RS05015 or PNI0006_RS09325)

62. Glycyl-L-phenylalanine transport via ABC system
   ATP [cytosol] + Glycylphenylalanine [extracellular space] + H2O [cytosol] -> ADP [cytosol] + Glycylphenylalanine [cytosol] + H+ [cytosol] + phosphate [cytosol]
   Genes: PNI0006_RS11875 or (PNI0006_RS09315 or PNI0006_RS11885) or (PNI0006_RS14555 or PNI0006_RS11880) or (PNI0006_RS14065 or PNI0006_RS10205 or PNI0006_RS07175 or PNI0006_RS11895 or PNI0006_RS05015 or PNI0006_RS09325)

63. Glycyl-L-proline transport via ABC system
   ATP [cytosol] + Glycylproline [extracellular space] + H2O [cytosol] -> ADP [cytosol] + Glycylproline [cytosol] + H+ [cytosol] + phosphate [cytosol]
   Genes: PNI0006_RS11875 or (PNI0006_RS09315 or PNI0006_RS11885) or (PNI0006_RS14555 or PNI0006_RS11880) or (PNI0006_RS10205 or PNI0006_RS14065 or PNI0006_RS11895 or PNI0006_RS07175 or PNI0006_RS05015 or PNI0006_RS09325)

64. Glycyl-L-tyrosine transport via ABC system
   ATP [cytosol] + Glycyl-L-tyrosine [extracellular space] + H2O [cytosol] -> ADP [cytosol] + Glycyl-L-tyrosine [cytosol] + H+ [cytosol] + phosphate [cytosol]
   Genes: PNI0006_RS11875 or (PNI0006_RS11885 or PNI0006_RS09315) or (PNI0006_RS14555 or PNI0006_RS11880) or (PNI0006_RS11895 or PNI0006_RS07175 or PNI0006_RS10205 or PNI0006_RS14065 or PNI0006_RS09325 or PNI0006_RS05015)

65. H2O Transport via Diffusion
   H2O [extracellular space] <-> H2O [cytosol]

66. h2s transport (diffusion)
   Hydrogen sulfide [extracellular space] <-> Hydrogen sulfide [cytosol]

67. Heme transport via ABC system, EC 3.6.3.41
   ATP [cytosol] + H2O [cytosol] + Protoheme [extracellular space] -> ADP [cytosol] + H+ [cytosol] + Protoheme [cytosol] + phosphate [cytosol]

68. Mercury (Hg+2) ABC transporter
   ATP [cytosol] + H2O [cytosol] + Hg2+ [cytosol] -> ADP [cytosol] + H+ [cytosol] + Hg2+ [extracellular space] + phosphate [cytosol]
   Genes: PNI0006_RS06560 or PNI0006_RS12215

69. L-histidine reversible transport via proton symport
   H+ [extracellular space] + L-histidine [extracellular space] <-> H+ [cytosol] + L-histidine [cytosol]

70. Hydroxymethylpyrimidine transport via ABC
   4-Amino-5-hydroxymethyl-2-methylpyrimidine [extracellular space] + ATP [cytosol] + H2O [cytosol] -> 4-Amino-5-hydroxymethyl-2-methylpyrimidine [cytosol] + ADP [cytosol] + H+ [cytosol] + phosphate [cytosol]
   Genes: 1159088.3.710_26.peg or 1159088.3.711_29.peg or 1159088.3.712_28.peg

71. L-isoleucine transport via ABC system
   ATP [cytosol] + H2O [cytosol] + L-isoleucine [extracellular space] -> ADP [cytosol] + H+ [cytosol] + L-isoleucine [cytosol] + phosphate [cytosol]
   Genes: 1159088.3.737_22.peg or 1159088.3.739_23.peg or 1159088.3.740_26.peg or 1159088.3.741_25.peg or 1159088.3.742_24.peg

72. L-isoleucine reversible transport via proton symport
   H+ [extracellular space] + L-isoleucine [extracellular space] <-> H+ [cytosol] + L-isoleucine [cytosol]
   Genes: PNI0006_RS06110

73. Transport of L-Isoleucine  via Sodium Symport
   L-isoleucine [extracellular space] + Sodium [extracellular space] -> L-isoleucine [cytosol] + Sodium [cytosol]
   Genes: 1159088.3.622_27.peg

74. Inulin import through ABC transport system
   ATP [cytosol] + H2O [cytosol] + Chicory inulin [extracellular space] -> ADP [cytosol] + H+ [cytosol] + Chicory inulin [cytosol] + phosphate [cytosol]

75. Lactose transport via PEP:Pyr PTS, EC 2.8.3.1
   Lactose [extracellular space] + Phosphoenolpyruvate [cytosol] -> Lactose 6-phosphate [cytosol] + Pyruvate [cytosol]
   Genes: (PNI0006_RS05465 or PNI0006_RS08730) or (PNI0006_RS08735 or PNI0006_RS05455) or (PNI0006_RS08730 or PNI0006_RS05465)

76. L-leucine transport via ABC system
   ATP [cytosol] + H2O [cytosol] + L-leucine [extracellular space] -> ADP [cytosol] + H+ [cytosol] + L-leucine [cytosol] + phosphate [cytosol]
   Genes: 1159088.3.737_22.peg or 1159088.3.739_23.peg or 1159088.3.740_26.peg or 1159088.3.741_25.peg or 1159088.3.742_24.peg

77. L-leucine reversible transport via proton symport
   H+ [extracellular space] + L-leucine [extracellular space] <-> H+ [cytosol] + L-leucine [cytosol]
   Genes: PNI0006_RS06110

78. Transport of L-Leucine via Sodium Symport
   L-leucine [extracellular space] + Sodium [extracellular space] -> L-leucine [cytosol] + Sodium [cytosol]
   Genes: 1159088.3.622_27.peg

79. L-lysine reversible transport via proton symport
   H+ [extracellular space] + L-lysine [extracellular space] <-> H+ [cytosol] + L-lysine [cytosol]
   Genes: 1159088.3.467_23.peg

80. L-Lactate Reversible Transport via Proton Symport
   H+ [extracellular space] + L-lactate [extracellular space] <-> H+ [cytosol] + L-lactate [cytosol]

81. maltohexaose transport via ABC system
   ATP [cytosol] + H2O [cytosol] + Maltohexaose [extracellular space] -> ADP [cytosol] + H+ [cytosol] + Maltohexaose [cytosol] + phosphate [cytosol]
   Genes: PNI0006_RS12260 or PNI0006_RS12265 or PNI0006_RS12255

82. Maltotriose transport via ABC system, EC 3.6.3
   ATP [cytosol] + H2O [cytosol] + maltotriose [extracellular space] -> ADP [cytosol] + H+ [cytosol] + maltotriose [cytosol] + phosphate [cytosol]
   Genes: PNI0006_RS12260 and PNI0006_RS12255 and unknown gene and PNI0006_RS12265

83. maltose transport via ABC system, EC 3.6.3.19
   ATP [cytosol] + H2O [cytosol] + Maltose [extracellular space] -> ADP [cytosol] + H+ [cytosol] + Maltose [cytosol] + phosphate [cytosol]
   Genes: ((PNI0006_RS11915 or PNI0006_RS03720 or PNI0006_RS11415) and (PNI0006_RS11910 or PNI0006_RS11410) and (PNI0006_RS11420 or PNI0006_RS11920)) or PNI0006_RS10475 or (PNI0006_RS12260 and PNI0006_RS12255 and PNI0006_RS12265)

84. maltose transport via PEP:Pyr PTS
   Maltose [extracellular space] + Phosphoenolpyruvate [cytosol] -> Maltose 6-phosphate [cytosol] + Pyruvate [cytosol]
   Genes: PNI0006_RS06685 and PNI0006_RS08695 and unknown gene and PNI0006_RS06685

85. mannotriose transport via ABC transporter
   ATP [cytosol] + H2O [cytosol] + mannotriose (beta-1,4) [extracellular space] -> ADP [cytosol] + H+ [cytosol] + mannotriose (beta-1,4) [cytosol] + phosphate [cytosol]

86. D-mannose transport via PEP:Pyr PTS
   D-Mannose [extracellular space] + Phosphoenolpyruvate [cytosol] -> D-Mannose 6-phosphate [cytosol] + Pyruvate [cytosol]
   Genes: (PNI0006_RS04635 or PNI0006_RS12500) or (PNI0006_RS04645 and (PNI0006_RS12505 or PNI0006_RS04640) and PNI0006_RS04645 and unknown gene and PNI0006_RS08695)

87. L-methionyl-L-alanine transport via ABC system
   ATP [cytosol] + H2O [cytosol] + L-methionyl-L-alanine [extracellular space] -> ADP [cytosol] + H+ [cytosol] + L-methionyl-L-alanine [cytosol] + phosphate [cytosol]
   Genes: PNI0006_RS11875 or (PNI0006_RS11885 or PNI0006_RS09315) or (PNI0006_RS11880 or PNI0006_RS14555) or (PNI0006_RS07175 or PNI0006_RS11895 or PNI0006_RS14065 or PNI0006_RS10205 or PNI0006_RS09325 or PNI0006_RS05015)

88. D-methionine transport via ABC system
   ATP [cytosol] + H2O [cytosol] + D-Methionine [extracellular space] -> ADP [cytosol] + H+ [cytosol] + D-Methionine [cytosol] + phosphate [cytosol]
   Genes: unknown gene and PNI0006_RS04085 and PNI0006_RS04070

89. L-methionine S-oxide transport via ABC system
   ATP [cytosol] + H2O [cytosol] + L-Methionine Sulfoxide [extracellular space] -> ADP [cytosol] + H+ [cytosol] + L-Methionine Sulfoxide [cytosol] + phosphate [cytosol]
   Genes: PNI0006_RS04085 and unknown gene and PNI0006_RS04070

90. L-methionine R-oxide transport via ABC system
   ATP [cytosol] + H2O [cytosol] + L-methionine-R-sulfoxide [extracellular space] -> ADP [cytosol] + H+ [cytosol] + L-methionine-R-sulfoxide [cytosol] + phosphate [cytosol]
   Genes: PNI0006_RS04070 and unknown gene and PNI0006_RS04085

91. L-methionine transport via ABC system
   ATP [cytosol] + H2O [cytosol] + L-methionine [extracellular space] -> ADP [cytosol] + H+ [cytosol] + L-methionine [cytosol] + phosphate [cytosol]
   Genes: 1159088.3.1826_23.peg or 1159088.3.194_24.peg or 1159088.3.2142_23.peg or 1159088.3.492_26.peg or 1159088.3.494_27.peg or 1159088.3.495_28.peg

92. Menaquinone secretion (menaquinone 7)
   Menaquinone 7 [extracellular space] -> Menaquinone 7 [cytosol]

93. mannitol transport via PEP:Pyr PTS
   D-Mannitol [extracellular space] + Phosphoenolpyruvate [cytosol] -> D-Mannitol 1-phosphate [cytosol] + Pyruvate [cytosol]
   Genes: unknown genes and PNI0006_RS08695 and unknown genes

94. manganese transport via ABC system, EC 3.6.3.35
   ATP [cytosol] + H2O [cytosol] + Mn2+ [extracellular space] -> ADP [cytosol] + H+ [cytosol] + Mn2+ [cytosol] + phosphate [cytosol]
   Genes: PNI0006_RS10795 and unknown gene and PNI0006_RS10785 and PNI0006_RS10790

95. Nicotinic acid transport in via ABC transporter
   ATP [cytosol] + H2O [cytosol] + Nicotinate [extracellular space] -> ADP [cytosol] + H+ [cytosol] + Nicotinate [cytosol] + phosphate [cytosol]
   Genes: 1159088.3.1206.peg

96. Sodium Proton Antiporter (H:Na Is 1:1)
   H+ [extracellular space] + Sodium [cytosol] <-> H+ [cytosol] + Sodium [extracellular space]
   Genes: PNI0006_RS06250 or (unknown gene and PNI0006_RS06250)

97. Nicotinamide transport by proton symport reversible
   H+ [cytosol] + Nicotinamide [cytosol] <-> H+ [extracellular space] + Nicotinamide [extracellular space]

98. Transport of Ammonium ion, EC 3.2.1.18
   Ammonium [extracellular space] <-> Ammonium [cytosol]

99. NMN permease
   NMN [extracellular space] -> NMN [cytosol]
   Genes: 1159088.3.1800_8.peg

100. O2 transport in via diffusion
   O2 [extracellular space] -> O2 [cytosol]

101. Lead (Pb+2) ABC transporter
   ATP [cytosol] + H2O [cytosol] + Lead [cytosol] -> ADP [cytosol] + H+ [cytosol] + Lead [extracellular space] + phosphate [cytosol]
   Genes: PNI0006_RS06560 or PNI0006_RS12215

102. phosphate transport via ABC system, EC 3.6.3.27
   ATP [cytosol] + H2O [cytosol] + phosphate [extracellular space] -> ADP [cytosol] + H+ [cytosol] + 2 phosphate [cytosol]
   Genes: (PNI0006_RS09600 or PNI0006_RS09605 or PNI0006_RS12140) and (PNI0006_RS12130 or PNI0006_RS09615) and (PNI0006_RS12135 or PNI0006_RS09610) and (PNI0006_RS12125 or PNI0006_RS09620)

103. PIt7ir
   3 Sodium [extracellular space] + phosphate [extracellular space] -> 3 Sodium [cytosol] + phosphate [cytosol]
   Genes: PNI0006_RS05545

104. Pantothenate transport via ECF transporter
   ATP [cytosol] + H2O [cytosol] + (R)-Pantothenate [extracellular space] -> ADP [cytosol] + H+ [cytosol] + phosphate [cytosol] + (R)-Pantothenate [cytosol]
   Genes: 1159088.3.1205.peg

105. L-proline transport via ABC system
   ATP [cytosol] + H2O [cytosol] + L-proline [extracellular space] -> ADP [cytosol] + H+ [cytosol] + phosphate [cytosol] + L-proline [cytosol]
   Genes: PNI0006_RS11750 or PNI0006_RS11745

106. Putrescine-ABC transport, EC 3.6.3.31
   ATP [cytosol] + H2O [cytosol] + Putrescine [extracellular space] -> ADP [cytosol] + H+ [cytosol] + phosphate [cytosol] + Putrescine [cytosol]
   Genes: PNI0006_RS09555 and unknown genes and PNI0006_RS09560 and PNI0006_RS09550 and PNI0006_RS09565

107. Pyridoxine transport via ECF transporter
   ATP [cytosol] + H2O [cytosol] + Pyridoxine [extracellular space] -> ADP [cytosol] + H+ [cytosol] + phosphate [cytosol] + Pyridoxine [cytosol]
   Genes: 1159088.3.1545_18.peg

108. Ubiquinone-8 uptake via ABC transporter
   ATP [cytosol] + H2O [cytosol] + Ubiquinone-8 [extracellular space] -> ADP [cytosol] + H+ [cytosol] + phosphate [cytosol] + Ubiquinone-8 [cytosol]

109. raffinose transport via ABC system (import)
   ATP [cytosol] + H2O [cytosol] + Raffinose [extracellular space] -> ADP [cytosol] + H+ [cytosol] + phosphate [cytosol] + Raffinose [cytosol]

110. riboflavin transport in via proton symport reversible
   H+ [extracellular space] + Riboflavin [extracellular space] <-> H+ [cytosol] + Riboflavin [cytosol]
   Genes: PNI0006_RS05510

111. salicin transport via PEP:Pyr PTS
   Phosphoenolpyruvate [cytosol] + Salicin [extracellular space] -> Pyruvate [cytosol] + Salicin 6-phosphate [cytosol]
   Genes: PNI0006_RS05890 and PNI0006_RS05890 and PNI0006_RS08695 and unknown gene and PNI0006_RS05890

112. D sorbitol transport via PEPPyr PTS
   Phosphoenolpyruvate [cytosol] + D-glucitol [extracellular space] -> Pyruvate [cytosol] + D-Sorbitol 6-phosphate [cytosol]
   Genes: unknown genes and PNI0006_RS08695 and unknown genes

113. sulfate transport in via proton symport
   H+ [extracellular space] + sulfate [extracellular space] <-> H+ [cytosol] + sulfate [cytosol]

114. spermidine transport via ABC system, EC 3.6.3.31
   ATP [cytosol] + H2O [cytosol] + Spermidine [extracellular space] -> ADP [cytosol] + H+ [cytosol] + phosphate [cytosol] + Spermidine [cytosol]
   Genes: PNI0006_RS09550 and unknown gene and PNI0006_RS09560 and PNI0006_RS09565 and PNI0006_RS09555 and unknown genes

115. stachyose transport via ABC system (import)
   ATP [cytosol] + H2O [cytosol] + Stachyose [extracellular space] -> ADP [cytosol] + H+ [cytosol] + phosphate [cytosol] + Stachyose [cytosol]

116. succinate transport via proton symport
   H+ [extracellular space] + Succinate [extracellular space] <-> H+ [cytosol] + Succinate [cytosol]

117. sucrose transport via PEP:Pyr PTS, EC 2.7.1.69
   Phosphoenolpyruvate [cytosol] + Sucrose [extracellular space] -> Pyruvate [cytosol] + Sucrose 6-phosphate [cytosol]
   Genes: PNI0006_RS11135 and PNI0006_RS11135 and PNI0006_RS08695 and unknown gene

118. thiamine transport via ABC system
   ATP [cytosol] + H2O [cytosol] + Thiamin [extracellular space] -> ADP [cytosol] + H+ [cytosol] + phosphate [cytosol] + Thiamin [cytosol]
   Genes: 1159088.3.1975_25.peg or 1159088.3.1976_43.peg or 1159088.3.1977_44.peg

119. L-threonine reversible transport via proton symport
   H+ [extracellular space] + L-threonine [extracellular space] <-> H+ [cytosol] + L-threonine [cytosol]

120. Trimethylamine N-oxide transport via proton symport, reversible
   H+ [extracellular space] + Trimethylamine N-oxide [extracellular space] <-> H+ [cytosol] + Trimethylamine N-oxide [cytosol]

121. Trimethylamine transport via proton symport, reversible
   H+ [extracellular space] + trimethylamine [extracellular space] <-> H+ [cytosol] + trimethylamine [cytosol]

122. trehalose transport via PEP:Pyr PTS, EC 2.7.1.69
   Phosphoenolpyruvate [cytosol] + Trehalose [extracellular space] -> Pyruvate [cytosol] + alpha,alpha-Trehalose 6-phosphate [cytosol]
   Genes: PNI0006_RS11850 and PNI0006_RS08695 and unknown gene and PNI0006_RS11850

123. uracil transport in via proton symport
   H+ [extracellular space] + uracil [extracellular space] -> H+ [cytosol] + uracil [cytosol]

124. L-valine transport via ABC system
   ATP [cytosol] + H2O [cytosol] + L-valine [extracellular space] -> ADP [cytosol] + H+ [cytosol] + phosphate [cytosol] + L-valine [cytosol]
   Genes: 1159088.3.737_22.peg or 1159088.3.739_23.peg or 1159088.3.740_26.peg or 1159088.3.741_25.peg or 1159088.3.742_24.peg

125. L-valine reversible transport via proton symport
   H+ [extracellular space] + L-valine [extracellular space] <-> H+ [cytosol] + L-valine [cytosol]
   Genes: PNI0006_RS06110

126. L-Valine Transport in via Sodium Symport
   Sodium [extracellular space] + L-valine [extracellular space] -> Sodium [cytosol] + L-valine [cytosol]
   Genes: 1159088.3.622_27.peg

127. xanthine transport in via proton symport
   H+ [extracellular space] + Xanthine [extracellular space] -> H+ [cytosol] + Xanthine [cytosol]
   Genes: 1159088.3.1787.peg

128. D-xylose transport via ABC system
   ATP [cytosol] + H2O [cytosol] + aldehydo-D-xylose [extracellular space] -> ADP [cytosol] + H+ [cytosol] + phosphate [cytosol] + aldehydo-D-xylose [cytosol]

129. Free Diffusion
   formaldehyde [extracellular space] <-> formaldehyde [cytosol]

130. Major Facilitator(MFS) TCDB:2.A.1.14.6
   Chloride [extracellular space] <-> Chloride [cytosol]

131. 7-Aminoclonazepam transport, reversible, hypothetical reaction
   7-Aminoclonazepam [extracellular space] <-> 7-Aminoclonazepam [cytosol]

132. 7-Amino Nitrozepam transport, reversible, hypothetical reaction
   7-Amino Nitrozepam [extracellular space] <-> 7-Amino Nitrozepam [cytosol]

133. Chloramphenicol transport, reversible, hypothetical reaction
   Chloramphenicol [extracellular space] <-> Chloramphenicol [cytosol]

134. Clonazepam transport, reversible, hypothetical reaction
   Clonazepam [extracellular space] <-> Clonazepam [cytosol]

135. Nitrosochloramphenicol transport, reversible, hypothetical reaction
   Nitrosochloramphenicol [extracellular space] <-> Nitrosochloramphenicol [cytosol]

136. Nitrazepam transport, reversible, hypothetical reaction
   Nitrazepam, Benzalin, Neozepam [extracellular space] <-> Nitrazepam, Benzalin, Neozepam [cytosol]

137. Copper transport via ABC system, EC 3.6.3.4
   ATP [cytosol] + Cu2+ [extracellular space] + H2O [cytosol] -> ADP [cytosol] + Cu2+ [cytosol] + H+ [cytosol] + phosphate [cytosol]
   Genes: PNI0006_RS06560 or PNI0006_RS12215

138. Copper export via ATPase, EC 3.6.3, 3.6.3.4
   ATP [cytosol] + Cu2+ [cytosol] + H2O [cytosol] -> ADP [cytosol] + Cu2+ [extracellular space] + H+ [cytosol] + phosphate [cytosol]
   Genes: PNI0006_RS06560 or PNI0006_RS12215

139. magnesium transport via ABC system, EC 3.6.3.2
   ATP [cytosol] + H2O [cytosol] + magnesium [extracellular space] -> ADP [cytosol] + H+ [cytosol] + magnesium [cytosol] + phosphate [cytosol]

140. magnesium transport in/out via permease (no H+)
   magnesium [cytosol] <-> magnesium [extracellular space]
   Genes: PNI0006_RS04185 or PNI0006_RS11275

Subsystem: Transport, extracellular